Gut microbiome atlas model msp_0877, a genome-scale metabolic model of Massiliomicrobiota timonensis (metagenomic species pangenome msp_0877): subsystems with one or two reactions
The model file names no subsystems; reactions are grouped by the subsystem or pathway that their identifiers have in BiGG, VMH, KEGG or MetaCyc, so a group may be only a fragment of its pathway.

1. Pyrophosphate phosphohydrolase, EC 3.6.1.1
   H2O + PPi → 2 Phosphate + 2 H+  (cytosol)
Subsystem: (aminomethyl)phosphonate degradation

1. D-Glucose-1-phosphate phosphohydrolase, EC 3.1.3.10
   H2O + Glucose-1-phosphate → Phosphate + D-Glucose + H+  (cytosol)
Subsystem: glucose and glucose-1-phosphate degradation

1. (S)-3-Hydroxy-3-methylglutaryl-CoA acetoacetate-lyase, EC 4.1.3.4
   HMG-CoA ⇌ Acetyl-CoA + Acetoacetate  (cytosol)
2. Succinyl-CoA:3-oxo-acid CoA-transferase, EC 2.8.3.5
   Succinyl-CoA + Acetoacetate ⇌ Succinate + Acetoacetyl-CoA  (cytosol)
Subsystem: Synthesis and degradation of ketone bodies

1. O-Acetyl-L-homoserine acetate-lyase (adding methanethiol), EC 2.5.1.49, 4.2.99.10
   MTTL + O-Acetyl-L-homoserine → Acetate + L-Methionine + H+  (cytosol)
Subsystem: S-methyl-5-thio-alpha-D-ribose 1-phosphate degradation II

1. ATP:D-fructose-6-phosphate 1-phosphotransferase, EC 2.7.1.11
   ATP + D-fructose-6-phosphate → ADP + D-fructose-1,6-bisphosphate  (cytosol)
2. D-Fructose-1,6-bisphosphate D-glyceraldehyde-3-phosphate-lyase, EC 4.1.2.13
   D-fructose-1,6-bisphosphate ⇌ Glycerone-phosphate + Glyceraldehyde3-phosphate  (cytosol)
Subsystem: Methane metabolism

1. D-Glucose:D-fructose oxidoreductase, EC 1.1.99.28
   D-Glucose + D-Fructose → Gluconolactone + Sorbitol  (cytosol)
Subsystem: sorbitol biosynthesis II

1. beta-Aminopropion aldehyde:NAD+ oxidoreductase, EC 1.2.1.3
   H2O + NAD + 3-Aminopropanal → NADH + 2 H+ + beta-Alanine  (cytosol)
Subsystem: beta-Alanine metabolism

1. D-Fructose 6-phosphate:D-glyceraldehyde-3-phosphate glycolaldehyde, EC 2.2.1.1
   D-fructose-6-phosphate + Glyceraldehyde3-phosphate ⇌ D-Xylulose5-phosphate + D-Erythrose4-phosphate  (cytosol)
2. Sedoheptulose 1,7-bisphosphate D-glyceraldehyde-3-phosphate-lyase, EC 4.1.2.13
   Sedoheptulose 1,7-bisphosphate ⇌ Glycerone-phosphate + D-Erythrose4-phosphate  (cytosol)
Subsystem: Carbon fixation in photosynthetic organisms

1. Biotin:CoA ligase (AMP-forming), EC 6.2.1.11, 6.3.4.9, 6.3.4.10, 6.3.4.11, 6.3.4.15
   PPi + Biotinyl-5-AMP → ATP + H+ + BIOT  (cytosol)
2. Biotinyl-5'-AMP:apo-[carboxylase] ligase (AMP-forming), EC 6.3.4.9, 6.3.4.10, 6.3.4.11, 6.3.4.15
   Biotinyl-5-AMP + Apo-[carboxylase] → AMP + Holo-[carboxylase]  (cytosol)
Subsystem: Biotin metabolism

1. myo-Inositol 1-phosphate phosphahydrolase, EC 3.1.3.25
   H2O + Inositol 1-phosphate → Phosphate + H+ + L-Inositol  (cytosol)
2. myo-Inositol 4-phosphate phosphahydrolase, EC 3.1.3.25
   H2O + Inositol 4-phosphate → Phosphate + H+ + L-Inositol  (cytosol)
Subsystem: Inositol phosphate metabolism

1. ATP:Sedoheptulose 7-phosphate 1-phosphotransferase, EC 2.7.1.11
   ATP + Sedoheptulose7-phosphate → ADP + Sedoheptulose 1,7-bisphosphate  (cytosol)
Subsystem: sedoheptulose bisphosphate bypass

1. cyclohexanol:NAD+ oxidoreductase, EC 1.1.1.90, 1.1.1.245
   NADH + H+ + Cyclohexanone → NAD + Hexalin  (cytosol)
Subsystem: Caprolactam degradation

1. L-Aspartate-4-semialdehyde hydro-lyase (adding pyruvate and, EC 4.2.1.52
   Pyruvate + L-Aspartate4-semialdehyde → 2 H2O + H+ + Dihydrodipicolinate  (cytosol)
Subsystem: L-lysine biosynthesis I

1. CTP:choline-phosphate cytidylyltransferase, EC 2.7.7.15
   CTP + H+ + 2-Trimethylaminoethylphosphonate ⇌ PPi + CMP-2-trimethylaminoethylphosphonate  (cytosol)
2. acetyl-CoA:demethylphosphinothricin N-acetyltransferase, EC 2.3.1.-, 2.3.1.183
   Acetyl-CoA + Demethylphosphinothricin ⇌ CoA + N-Adpt  (cytosol)
Subsystem: Phosphonate and phosphinate metabolism

1. D-Glucuronolactone:NAD+ oxidoreductase, EC 1.2.1.3
   2 H2O + NAD + Glucurone → NADH + 3 H+ + D-Glucarate  (cytosol)
2. rxn07489, EC 3.1.3.-
   H2O + L-Galactose 1-phosphate → Phosphate + H+ + L-Galactose  (cytosol)
Subsystem: Ascorbate and aldarate metabolism

1. (R)-Propane-1,2-diol:NAD+ oxidoreductase, EC 1.1.1.77
   NADH + H+ + D-Lactaldehyde → NAD + (R)-1,2-Propanediol  (cytosol)
Subsystem: methylglyoxal degradation VI

1. N4-(beta-N-Acetyl-D-glucosaminyl)-L-asparagine amidohydrolase, EC 3.5.1.26
   H2O + N4-(Acetyl-beta-D-glucosaminyl)asparagine ⇌ L-Aspartate + H+ + N-Acetyl-beta-D-glucosaminylamine  (cytosol)
Subsystem: L-asparagine degradation III (mammalian)

1. O3-Acetyl-L-serine acetate-lyase (adding hydrogen sulfide), EC 2.5.1.47
   O-Acetyl-L-serine + Selenide ⇌ Acetate + H+ + Selenocysteine  (cytosol)
Subsystem: superpathway of seleno-compound metabolism

1. 5-Oxopent-3-ene-1,2,5-tricarboxylate carboxy-lyase, EC 4.1.1.68
   H+ + 5-Carboxy-2-oxohept-3-enedioate → CO2 + 2-Oxohept-3-enedioate  (cytosol)
Subsystem: 4-hydroxyphenylacetate degradation

1. D-threo-2,4-diaminopentanoate:NADP+ oxidoreductase(phosphorylating), EC 1.2.1.12, 1.4.1.12
   H2O + NADP + 2,4-Diaminopentanoate ⇌ NADPH + NH3 + H+ + 2-Amino-4-oxopentanoate  (cytosol)
Subsystem: D-Arginine and D-ornithine metabolism

1. 1-Alkyl-2-acetyl-sn-glycero-3-phosphocholine acetohydrolase, EC 3.1.1.47
   H2O + 2-Acetyl-1-alkyl-sn-glycero-3-phosphocholine → Acetate + H+ + 1-Alkyl-sn-glycero-3-phosphocholine  (cytosol)
2. Acetyl-CoA:1-alkyl-sn-glycero-3-phosphate 2-O-acetyltransferase, EC 2.3.1.51
   Acyl-CoA + 1-Alkyl-sn-glycero-3-phosphate → CoA + 2-Acyl-1-alkyl-sn-glycero-3-phosphate  (cytosol)
Subsystem: Ether lipid metabolism

1. UDP-2,3-bis(3-hydroxytetradecanoyl)glucosamine diphosphatase, EC 3.6.1.-
   H2O + UDP-2,3-bis(3-hydroxytetradecanoyl)glucosamine → UMP + Lipid X  (cytosol)
2. ATP:2,3,2',3'-tetrakis(3-hydroxytetradecanoyl)-D-glucosaminyl-beta-, EC 2.7.1.130
   ATP + Lipid A disaccharide → ADP + Lipid IV(A)  (cytosol)
Subsystem: Lipopolysaccharide biosynthesis

1. 3-Ketolactose galactohydrolase, EC 3.2.1.23
   H2O + 3-Ketolactose → beta-D-Glucose + 3-Keto-beta-D-galactose  (cytosol)
Subsystem: lactose degradation II

1. Selenocystathionine L-homocysteine-lyase (deaminating), EC 4.4.1.8
   H2O + Selenocystathionine → NH3 + Pyruvate + Selenohomocysteine  (cytosol)
2. Hydrogen selenide:NADP+ oxidoreductase, EC 1.8.1.-
   3 NADPH + 3 H+ + Selenite → 3 H2O + 3 NADP + Selenide  (cytosol)
Subsystem: Selenocompound metabolism

1. beta-D-Glucosyl-2-coumarinate glucohydrolase, EC 3.2.1.21
   H2O + beta-D-Glucosyl-2-coumarinate → D-Glucose + 2-Coumarinate  (cytosol)
2. S-adenosyl-L-methionine:caffeoyl-CoA 3-O-methyltransferase, EC 2.1.1.104
   S-Adenosyl-L-methionine + 5-Hydroxyferuloyl-CoA ⇌ S-Adenosyl-homocysteine + H+ + Sinapoyl-CoA  (cytosol)
Subsystem: Phenylpropanoid biosynthesis

1. Chloroacetic acid halidohydrolase, EC 3.8.1.2, 3.8.1.3
   H2O + Chloroacetic acid ⇌ H+ + Cl- + Glycolate  (cytosol)
Subsystem: Chlorocyclohexane and chlorobenzene degradation

1. (S)-3-Hydroxybutanoyl-CoA:NADP+ oxidoreductase, EC 1.1.1.157
   NADPH + H+ + Acetoacetyl-CoA → NADP + 3-Hydroxybutanoyl-CoA  (cytosol)
Subsystem: acetyl-CoA fermentation to butanoate II

1. Nitrile aminohydrolase, EC 3.5.5.1
   2 H2O + Cyanobenzene ⇌ NH3 + Benzoate  (cytosol)
Subsystem: Aminobenzoate degradation

1. FMNH2:NAD+ oxidoreductase, EC 1.5.1.29
   NADH + FMN + H+ → NAD + FMNH2  (cytosol)
2. FMNH2:NADP+ oxidoreductase, EC 1.5.1.29
   NADPH + FMN + H+ → NADP + FMNH2  (cytosol)
Subsystem: Butirosin and neomycin biosynthesis

1. Aldehyde:NAD+ oxidoreductase, EC 1.2.1.3
   H2O + NAD + Perillaldehyde → NADH + 2 H+ + Perillic acid  (cytosol)
Subsystem: Limonene and pinene degradation

1. vestitone:NADP+ oxidoreductase, EC 1.3.1.45
   NADPH + H+ + 2'-Hydroformononetin ⇌ NADP + Vestitone  (cytosol)
Subsystem: Isoflavonoid biosynthesis

1. sedoheptulose-7-phosphate:D-glyceraldehyde-3-phosphate, EC 2.2.1.1
   ribose-5-phosphate + Aminofructose 6-phosphate → Sedoheptulose7-phosphate + Iminoerythrose 4-phosphate  (cytosol)
Subsystem: Biosynthesis of ansamycins

1. aryl-ester hydrolase, EC 3.1.1.2
   Acetate + Quinol → H2O + 4-Hydroxyphenylacetate  (cytosol)
Subsystem: Bisphenol degradation

1. alcohol:NAD+ oxidoreductase, EC 1.1.1.1
   NADH + H+ + 1-Naphthaldehyde → NAD + 1-Naphthalenemethanol  (cytosol)
2. alcohol:NAD+ oxidoreductase, EC 1.1.1.1
   NADH + H+ + 2-Naphthaldehyde → NAD + (2-Naphthyl)methanol  (cytosol)
Subsystem: Naphthalene degradation

1. Glutathione: 5-HPETE oxidoreductase, EC 1.11.1.9
   2 GSH + 5(S)-HPETE → H2O + Oxidized glutathione + 5-HETE  (cytosol)
2. Glutathione: 15-HPETE oxidoreductase, EC 1.11.1.9
   2 GSH + 15(S)-HPETE → H2O + Oxidized glutathione + 15(S)-HETE  (cytosol)
Subsystem: Arachidonic acid metabolism

1. S-adenosyl-L-methionine:precorrin-1 C-methyltransferase, EC 2.1.1.107
   S-Adenosyl-homocysteine + H+ + Precorrin 2 → S-Adenosyl-L-methionine + Precorrin 1  (cytosol)
2. S-adenosyl-L-methionine:uroporphyrinogen-III C-methyltransferase, EC 2.1.1.107
   S-Adenosyl-homocysteine + H+ + Precorrin 1 → S-Adenosyl-L-methionine + UroporphyrinogenIII  (cytosol)
Subsystem: adenosylcobalamin biosynthesis II (aerobic)

1. fatty-acid--CoA ligase (tetradecanoate), EC 6.2.1.3
   ATP + CoA + H+ + Myristic acid → PPi + AMP + Myristoyl-CoA  (cytosol)
Subsystem: long-chain fatty acid activation

1. GDPmannose:dolichyl-phosphate O-beta-D-mannosyltransferase, EC 2.4.1.83
   GDP-mannose + Dolichyl phosphate ⇌ GDP + Dolichyl phosphate D-mannose  (cytosol)
Subsystem: N-Glycan biosynthesis

1. (3R)-3-Hydroxyacyl-CoA:NADP+ oxidoreductase, EC 1.1.1.36
   NADPH + H+ + 3-Oxoacyl-CoA → NADP + (R)-3-Hydroxyacyl-CoA  (cytosol)
Subsystem: Fatty acid elongation

1. N-Acetyl-D-galactosaminyl-(N-acetylneuraminyl)-D-galactosyl-D-, EC 3.2.1.52
   H2O + GM2 → N-Acetyl-D-chondrosamine + GM3  (cytosol)
Subsystem: Glycosphingolipid biosynthesis - ganglio series

1. Penicillin hydrolase, EC 3.5.2.6
   H2O + Penam → H+ + Penicilloic acid  (cytosol)
Subsystem: Penicillin and cephalosporin biosynthesis

1. rxn07456, EC 6.3.5.5
   2 ATP + NH3 + H2CO3 → 2 ADP + Phosphate + H+ + Carbamoylphosphate  (cytosol)
Subsystem: UREA CYCLE

1. D-Ala-D-Ala dipeptidase, EC 3.4.13.22, 3.4.17.14
   H2O + Ala-Ala ⇌ 2 D-Alanine  (cytosol)
Subsystem: vancomycin resistance I

1. rxn07573, EC 1.1.1.-
   NADPH + H+ + 3-Oxostearoyl-CoA → NADP + 3-Hydroxystearoyl-CoA  (cytosol)
Subsystem: Biosynthesis of unsaturated fatty acids

1. phenylacetonitrile aminohydrolase, EC 3.5.5.1
   NH3 + PACT → 2 H2O + H+ + Benzyl cyanide  (cytosol)
Subsystem: Styrene degradation

1. UDP-N-acetylglucosamine:undecaprenylphosphate N-acetylglucosamine -1-phosphate transferase, EC 2.7.8.33
   UDP-N-acetylglucosamine + Undecaprenylphosphate ⇌ UMP + Undecaprenyl diphospho N-acetyl-glucosamine  (cytosol)
Subsystem: enterobacterial common antigen biosynthesis

1. enoyl-[acyl-carrier-protein] reductase (NADH) (n-C16:0), EC 1.3.1.9
   NADH + H+ + (2E)-Hexadecenoyl-[acp] → NAD + Palmitoyl-ACP  (cytosol)
Subsystem: superpathway of fatty acid biosynthesis II (plant)

1. ketol-acid reductoisomerase (2-Acetolactate), EC 1.1.1.86
   NADPH + H+ + 2-Aceto-2-hydroxybutanoate → NADP + 2,3-Dihydroxy-3-methylvalerate  (cytosol)
Subsystem: superpathway of branched chain amino acid biosynthesis

1. Spermidine acetyltransferase, EC 2.3.1.57
   Acetyl-CoA + Spermidine → CoA + H+ + N1-Acetylspermidine  (cytosol)
Subsystem: spermine and spermidine degradation I

1. stearoyl-glycerol-3-phosphate O-acyltransferase, EC 2.3.1.15
   Glycerol-3-phosphate + strcoa → CoA + 1-octadecanoyl-sn-glycerol 3-phosphate  (cytosol)
Subsystem: superpathway of phospholipid biosynthesis I (bacteria)

1. beta-D-glucuronoside glucuronosohydrolase, EC 3.2.1.31
   H2O + Luteolin 7-O-[beta-D-glucuronosyl-(1->2)-beta-D-glucuronide]-4'-O-beta-D- glucuronide → Glucuronate + Luteolin 7-O-beta-D-diglucuronide  (cytosol)
Subsystem: Flavone and flavonol biosynthesis

1. aldophosphamide:glutathione R-transferase, EC 2.5.1.18
   GSH + Aldophosphamide ⇌ H2O + 4-Glutathionyl cyclophosphamide  (cytosol)
Subsystem: Drug metabolism - cytochrome P450

1. phosphatidylcholine:retinol O-acyltransferase, EC 2.3.1.135
   Retinol + Lecithin ⇌ 3-Lysolecithin + Retinyl ester  (cytosol)
2. phosphatidylcholine:retinol O-acyltransferase, EC 2.3.1.135
   11-cis-Retinol + Palmitoylphosphatidylcholine ⇌ 11-cis-Retinyl palmitate + 3-Lysolecithin  (cytosol)
Subsystem: Retinol metabolism

1. Glutathione S-transferase, EC 2.5.1.18
   GSH + R-CN ⇌ H+ + HCN + R-S-Glutathione  (cytosol)
Subsystem: Fluorobenzoate degradation

1. protein N6-(octanoyl)lysine:sulfur sulfurtransferase, EC 2.8.1.8
   2 S-Adenosyl-L-methionine + 2 S + Protein N6-(octanoyl)lysine → 2 L-Methionine + 2 5'-Deoxyadenosine + Protein N6-(lipoyl)lysine  (cytosol)
Subsystem: Lipoic acid metabolism

1. 2-dehydro-L-idonate:NADP+ 5-oxidoreductase, EC 1.1.1.274
   NADP + L-Sorbosonate ⇌ NADPH + H+ + 2,5-diketo-D-gluconate  (cytosol)
Subsystem: ketogluconate metabolism

1. dTDP-4-oxo-2,6-dideoxy-D-glucose:NADP+ 3-oxidoreductase, EC 1.1.1.-
   NADPH + H+ + dTDP-3,4-dioxo-2,6-dideoxy-D-glucose ⇌ NADP + dTDP-4-oxo-2,6-dideoxy-D-glucose  (cytosol)
Subsystem: Polyketide sugar unit biosynthesis

1. ATP synthase (four protons for one ATP) (periplasm), EC 3.6.3.14, 7.1.2.2
   ADP [cytosol] + Phosphate [cytosol] + 4 H+ [extracellularC] → H2O [cytosol] + ATP [cytosol] + 3 H+ [cytosol]
Subsystem: ATP biosynthesis

1. 4-Methyl-2-oxopentanoate:NAD+ oxidoreductase, EC 1.2.1.25
   ADP + Phosphate + Isovaleryl-CoA → ATP + CoA + Isovaleric acid  (cytosol)
Subsystem: L-leucine degradation I